Vitamins and Cofactor Biosynthesis in an organism or community that the file does not name
Subsystem of Cola (uditakankananonononono/mega27-02-virtual-cell), a genome-scale metabolic model of an organism or community that the file does not name. It holds 5 reactions and 3 genes.
The model file names no subsystems; reactions are grouped by the subsystem or pathway that their identifiers have in BiGG, VMH, KEGG or MetaCyc, so a group may be only a fragment of its pathway.

1. Acyl Carrier Protein Synthase (ACPS), EC 3.6.1.-
   CoA + H2O → 2 H+ + Pantetheine 4'-phosphate + Adenosine 3',5'-bisphosphate  (cytosol)
   Genes: Echvi_3644

2. Hydroxymethylpyrimidine kinase (CTP) (HMPK2)
   4-Amino-5-hydroxymethyl-2-methylpyrimidine + CTP → 4-Amino-2-methyl-5-phosphomethylpyrimidine + CDP + H+  (cytosol)
   Genes: Echvi_0215

3. Hydroxymethylpyrimidine kinase (UTP) (HMPK3)
   4-Amino-5-hydroxymethyl-2-methylpyrimidine + UTP → 4-Amino-2-methyl-5-phosphomethylpyrimidine + H+ + UDP  (cytosol)
   Genes: Echvi_0215

4. Hydroxymethylpyrimidine kinase (GTP) (HMPK4)
   4-Amino-5-hydroxymethyl-2-methylpyrimidine + GTP → 4-Amino-2-methyl-5-phosphomethylpyrimidine + GDP + H+  (cytosol)
   Genes: Echvi_0215

5. Phosphopantothenate-cysteine ligase (PPNCL), EC 6.3.2.5
   D-4'-Phosphopantothenate + CTP + L-Cysteine → N-((R)-4-Phosphopantothenoyl)-L-cysteine + CDP + H+ + Phosphate  (cytosol)
   Genes: Echvi_2069